Pentose phosphate pathway in Bacteroides salyersiae WAL 10018 = DSM 18765 = JCM 12988
Subsystem of AGORA 1.03 Bacteroides salyersiae WAL 10018 = DSM 18765 = JCM 12988, a genome-scale metabolic model of Bacteroides salyersiae WAL 10018 = DSM 18765 = JCM 12988. It holds 22 reactions and 25 genes.

1. Deoxyribokinase (DRBK), EC 2.7.1.15
   ATP + 2-deoxy-D-ribose => 2-deoxy-D-ribose 5-phosphate(2-) + ADP + H+  (cytosol)
   Genes: g.29562.CDS.2454 or g.29562.CDS.1021

2. 2-Deoxy-D-ribose-5-phosphate acetaldehyde-lyase (DRPAr)
   2-deoxy-D-ribose 5-phosphate(2-) <=> acetaldehyde + Glyceraldehyde 3-phosphate  (cytosol)
   Genes: g.29562.CDS.1849

3. 2-dehydro-3-deoxy-D-gluconate-6-phosphate (EDA_R)
   2-Dehydro-3-deoxy-D-gluconate 6-phosphate <=> Glyceraldehyde 3-phosphate + pyruvate  (cytosol)
   Genes: 1121101.3.peg.76

4. Transaldolase (TALA), EC 2.2.1.2
   Glyceraldehyde 3-phosphate + Sedoheptulose 7-phosphate <=> D-Erythrose 4-phosphate + D-Fructose 6-phosphate  (cytosol)
   Genes: 1121101.3.peg.2662

5. Sedoheptulose 1,7-bisphosphate D-glyceraldehyde-3-phosphate-lyase (FBA3), EC 4.1.2, 4.1.2.13
   Sedoheptulose 1,7-bisphosphate <=> Dihydroxyacetone phosphate + D-Erythrose 4-phosphate  (cytosol)
   Genes: g.29562.CDS.2448 or g.29562.CDS.2532

6. Transketolase (TKT2), EC 2.2.1.1
   D-Erythrose 4-phosphate + D-xylulose 5-phosphate(2-) <=> D-Fructose 6-phosphate + Glyceraldehyde 3-phosphate  (cytosol)
   Genes: 1121101.3.peg.231

7. Transketolase (TKT1), EC 2.2.1.1
   alpha-D-Ribose 5-phosphate + D-xylulose 5-phosphate(2-) <=> Glyceraldehyde 3-phosphate + Sedoheptulose 7-phosphate  (cytosol)
   Genes: 1121101.3.peg.231

8. ATPSedoheptulose 7-phosphate 1-phosphotransferase (PFK_3), EC 2.7.1, 2.7.1.11
   ATP + Sedoheptulose 7-phosphate => ADP + H+ + Sedoheptulose 1,7-bisphosphate  (cytosol)
   Genes: g.29562.CDS.3831 or g.29562.CDS.1581

9. 2-Deoxy-D-Ribose 1-Phosphate 1, 5-Phosphomutase Ec:5.4.2.7 (r0570)
   2-Deoxy-D-ribose 1-phosphate <=> 2-deoxy-D-ribose 5-phosphate(2-)  (cytosol)
   Genes: g.29562.CDS.502

10. beta-D-Glucose-6-phosphateNADP+ 1-oxoreductase (G6PBDH), EC 1.1.1.363, 1.1.1.49
   beta-D-glucose 6-phosphate + NADP+ <=> 6-phospho-D-glucono-1,5-lactone + H+ + NADPH  (cytosol)
   Genes: 1121101.3.peg.3761

11. Glucose 6-Phosphate Dehydrogenase (G6PDH2r), EC 1.1.1.363, 1.1.1.49
   D-Glucose 6-phosphate + NADP+ <=> 6-phospho-D-glucono-1,5-lactone + H+ + NADPH  (cytosol)
   Genes: 1121101.3.peg.3761

12. 6-Phosphogluconolactonase (PGL), EC 3.1.1.31
   6-phospho-D-glucono-1,5-lactone + H2O => 6-Phospho-D-gluconate + H+  (cytosol)
   Genes: 1121101.3.peg.3760

13. Phosphogluconate Dehydrogenase (GND), EC 1.1.1.351, 1.1.1.44
   6-Phospho-D-gluconate + NADP+ => CO2 + NADPH + D-ribulose 5-phosphate(2-)  (cytosol)
   Genes: 1121101.3.peg.3762

14. Ribulose 5-Phosphate 3-Epimerase (RPE), EC 5.1.3.1
   D-ribulose 5-phosphate(2-) <=> D-xylulose 5-phosphate(2-)  (cytosol)
   Genes: g.29562.CDS.4241 or (g.29562.CDS.59 or g.29562.CDS.3008)

15. Ribose-5-Phosphate Isomerase (RPI), EC 5.3.1.6
   alpha-D-Ribose 5-phosphate <=> D-ribulose 5-phosphate(2-)  (cytosol)
   Genes: 1121101.3.peg.232 or 1121101.3.peg.3814

16. phosphogluconate dehydrogenase, NAD-dependent (GND2)
   6-Phospho-D-gluconate + NAD+ => CO2 + NADH + D-ribulose 5-phosphate(2-)  (cytosol)
   Genes: g.29562.CDS.3812

17. Phosphopentomutase (PPM), EC 5.4.2, 5.4.2.2, 5.4.2.7
   alpha-D-Ribose 1-phosphate <=> alpha-D-Ribose 5-phosphate  (cytosol)
   Genes: (g.29562.CDS.3655 or g.29562.CDS.4116) or g.29562.CDS.502

18. Phosphoribosylpyrophosphate Synthetase (PRPPS), EC 2.7.6.1
   ATP + alpha-D-Ribose 5-phosphate <=> AMP + H+ + 5-Phospho-alpha-D-ribose 1-diphosphate  (cytosol)
   Genes: g.29562.CDS.3039

19. Ribokinase (RBK), EC 2.7.1.15
   ATP + D-ribose => ADP + H+ + alpha-D-Ribose 5-phosphate  (cytosol)
   Genes: g.29562.CDS.1021 or g.29562.CDS.2454

20. D-Ribulokinase (RBK_D)
   ATP + D-ribulose => ADP + H+ + D-ribulose 5-phosphate(2-)  (cytosol)
   Genes: g.29562.CDS.707

21. L-ribulokinase (L-ribulose) (RBK_L1), EC 2.7.1.16
   ATP + L-Ribulose => ADP + H+ + L-Ribulose 5-phosphate  (cytosol)
   Genes: g.29562.CDS.707

22. Xylulokinase (XYLK), EC 2.7.1.17
   ATP + D-xylulose => ADP + H+ + D-xylulose 5-phosphate(2-)  (cytosol)
   Genes: g.29562.CDS.2925

Genes: g.29562.CDS.2454, g.29562.CDS.1021, g.29562.CDS.1849, 1121101.3.peg.76, g.29562.CDS.2448, g.29562.CDS.2532, 1121101.3.peg.3761, 1121101.3.peg.3762, g.29562.CDS.3812, g.29562.CDS.3831, g.29562.CDS.1581, 1121101.3.peg.3760, g.29562.CDS.3655, g.29562.CDS.4116, g.29562.CDS.502, g.29562.CDS.3039, g.29562.CDS.707, g.29562.CDS.4241, g.29562.CDS.59, g.29562.CDS.3008, 1121101.3.peg.232, 1121101.3.peg.3814, 1121101.3.peg.2662, 1121101.3.peg.231, g.29562.CDS.2925